Rhodosporidium toruloides-GEM_v1.3.0 (ranaabarghout/kinGEMs): Glycine, serine and threonine metabolism
Organism: Rhodotorula toruloides NP11
41 reactions and 38 genes.
The model file names no subsystems; reactions are grouped by the subsystem or pathway that their identifiers have in BiGG, VMH, KEGG or MetaCyc, so a group may be only a fragment of its pathway.

1. 4-hydroxy-L-threonine synthase (r_0069), EC 4.2.3.1
   4-(phosphonooxy)-L-threonine + H2O => 4-hydroxy-L-threonine + phosphate  (cytoplasm)
   Genes: RHTO_03928
   Note: Included by getModelFromHomology

2. aspartate kinase (r_0215), EC 2.7.2.4
   ATP + L-aspartate => 4-phospho-L-aspartate + ADP  (cytoplasm)
   Genes: RHTO_08097
   Note: Included by getModelFromHomology

3. aspartate-semialdehyde dehydrogenase (r_0219), EC 1.2.1.11
   4-phospho-L-aspartate + H+ + NADPH => L-aspartate 4-semialdehyde + NADP(+) + phosphate  (cytoplasm)
   Genes: RHTO_06811
   Note: Included by getModelFromHomology

4. homoserine dehydrogenase (NADH) (r_0546), EC 1.1.1.3
   H+ + L-aspartate 4-semialdehyde + NADH => L-homoserine + NAD  (cytoplasm)
   Genes: RHTO_05802
   Note: Included by getModelFromHomology

5. homoserine kinase (r_0548), EC 2.7.1.39
   ATP + L-homoserine => ADP + H+ + O-phospho-L-homoserine  (cytoplasm)
   Genes: RHTO_02013
   Note: Included by getModelFromHomology

6. threonine synthase (r_1041), EC 4.2.3.1
   H2O + O-phospho-L-homoserine => L-threonine + phosphate  (cytoplasm)
   Genes: RHTO_03928
   Note: Included by getModelFromHomology

7. L-threonine deaminase (r_0692), EC 4.3.1.17, 4.3.1.19
   L-threonine => 2-oxobutanoate + ammonium  (cytoplasm)
   Genes: RHTO_04169
   Note: Included by getModelFromHomology

8. threonine aldolase (r_1040), EC 4.1.2.48
   L-threonine => acetaldehyde + L-glycine  (cytoplasm)
   Genes: RHTO_04175 or RHTO_05159
   Note: Included by getModelFromHomology

9. homoserine dehydrogenase (NADP) (r_0547), EC 1.1.1.3
   H+ + L-aspartate 4-semialdehyde + NADPH => L-homoserine + NADP(+)  (cytoplasm)
   Genes: RHTO_05802
   Note: Included by getModelFromHomology

10. L-allo-threonine dehydrogenase (r_0676), EC 1.1.1.381
   L-allothreonine + NADP(+) => H+ + L-2-amino-3-oxobutanoate + NADPH  (cytoplasm)
   Genes: RHTO_06919
   Note: Included by getModelFromHomology

11. L-serine dehydrogenase (r_0690), EC 1.1.1.381
   L-serine + NADP(+) => H+ + L-alpha-formylglycine + NADPH  (cytoplasm)
   Genes: RHTO_06919
   Note: Included by getModelFromHomology

12. diphosphoglyceromutase (r_0356), EC 5.4.2.11
   1,3-bisphospho-D-glycerate => 2,3-bisphospho-D-glyceric acid + H+  (cytoplasm)
   Genes: RHTO_07773
   Note: Included by getModelFromHomology

13. glycine hydroxymethyltransferase (r_0503), EC 2.1.2.1
   L-serine + THF => 5,10-methylenetetrahydrofolate + H2O + L-glycine  (mitochondrion)
   Genes: RHTO_04131
   Note: Included by getModelFromHomology

14. 5-aminolevulinate synthase (r_0081), EC 2.3.1.37
   H+ + L-glycine + succinyl-CoA => 5-aminolevulinate + CO2 + CoA  (mitochondrion)
   Genes: RHTO_02047
   Note: Included by getModelFromHomology

15. glycine cleavage system (r_0501), EC 1.4.4.2, 1.8.1.4, 2.1.2.10
   L-glycine + NAD + THF => 5,10-methylenetetrahydrofolate + ammonium + CO2 + NADH  (mitochondrion)
   Genes: RHTO_02808 and RHTO_01709 and RHTO_07893 and RHTO_06925
   Note: Included by getModelFromHomology

16. glycine-cleavage complex (lipoamide) (r_0504), EC 1.4.4.2, 1.8.1.4, 2.1.2.10
   H+ + L-glycine + lipoamide => CO2 + S(8)-aminomethyldihydrolipoamide  (mitochondrion)
   Genes: RHTO_02808 and RHTO_01709 and RHTO_07893 and RHTO_06925
   Note: Included by getModelFromHomology

17. glycine-cleavage system (lipoamide) (r_0509), EC 1.4.4.2, 1.8.1.4, 2.1.2.10
   S(8)-aminomethyldihydrolipoamide + THF => 5,10-methylenetetrahydrofolate + ammonium + dihydrolipoamide  (mitochondrion)
   Genes: RHTO_02808 and RHTO_01709 and RHTO_07893 and RHTO_06925
   Note: Included by getModelFromHomology

18. glycine-cleavage complex (lipoamide) (r_0505), EC 1.2.4.2, 1.4.4.2, 1.8.1.4, 2.1.2.10, 2.3.1.61
   dihydrolipoamide + NAD => H+ + lipoamide + NADH  (mitochondrion)
   Genes: (RHTO_02312 and RHTO_07893 and RHTO_04225) or (RHTO_02312 and RHTO_07893 and RHTO_07860) or (RHTO_02808 and RHTO_01709 and RHTO_07893 and RHTO_06925) or RHTO_07860
   Note: Included by getModelFromHomology

19. oxoglutarate dehydrogenase (lipoamide) (r_0832), EC 1.2.4.2, 1.8.1.4, 2.3.1.61
   2-oxoglutarate + H+ + lipoamide => CO2 + S(8)-succinyldihydrolipoamide  (mitochondrion)
   Genes: RHTO_02312 and RHTO_07893 and RHTO_07860
   Note: Included by getModelFromHomology

20. oxoglutarate dehydrogenase (dihydrolipoamide S-succinyltransferase) (r_0831), EC 1.2.4.2, 1.8.1.4, 2.3.1.61
   CoA + S(8)-succinyldihydrolipoamide => dihydrolipoamide + succinyl-CoA  (mitochondrion)
   Genes: RHTO_02312 and RHTO_07893 and RHTO_07860
   Note: Included by getModelFromHomology

21. glycine-cleavage complex (lipoylprotein) (r_0506), EC 1.4.4.2, 1.8.1.4, 2.1.2.10
   H+ + L-glycine + lipoylprotein => CO2 + S(8)-aminomethyldihydrolipoylprotein  (mitochondrion)
   Genes: RHTO_02808 and RHTO_01709 and RHTO_07893 and RHTO_06925
   Note: Included by getModelFromHomology

22. glycine-cleavage complex (lipoylprotein) (r_0507), EC 1.4.4.2, 1.8.1.4, 2.1.2.10
   S(8)-aminomethyldihydrolipoylprotein + THF => 5,10-methylenetetrahydrofolate + ammonium + dihydrolipoylprotein  (mitochondrion)
   Genes: RHTO_02808 and RHTO_01709 and RHTO_07893 and RHTO_06925
   Note: Included by getModelFromHomology

23. glycine-cleavage complex (lipoylprotein) (r_0508), EC 1.4.4.2, 1.8.1.4, 2.1.2.10
   dihydrolipoylprotein + NAD => H+ + lipoylprotein + NADH  (mitochondrion)
   Genes: RHTO_02808 and RHTO_01709 and RHTO_07893 and RHTO_06925
   Note: Included by getModelFromHomology

24. L-allo-threonine aldolase (r_0675), EC 4.1.2.48
   L-allothreonine => acetaldehyde + L-glycine  (cytoplasm)
   Genes: RHTO_04175 or RHTO_05159
   Note: Included by getModelFromHomology

25. L-threonine deaminase (r_0693), EC 4.3.1.19
   L-threonine => 2-oxobutanoate + ammonium  (mitochondrion)
   Genes: RHTO_06004
   Note: Included by getModelFromHomology

26. phosphoglycerate dehydrogenase (r_0891), EC 1.1.1.399, 1.1.1.95
   3-phosphonato-D-glycerate(3-) + NAD => 3-phospho-hydroxypyruvate + H+ + NADH  (cytoplasm)
   Genes: RHTO_00279 or RHTO_07093
   Note: Included by getModelFromHomology

27. phosphoserine transaminase (r_0918), EC 2.6.1.52
   3-phospho-hydroxypyruvate + L-glutamate => 2-oxoglutarate + 3-phospho-serine  (cytoplasm)
   Genes: RHTO_03027
   Note: Included by getModelFromHomology

28. phosphoserine phosphatase (L-serine) (r_0917), EC 3.1.3.3
   3-phospho-serine + H2O => L-serine + phosphate  (cytoplasm)
   Genes: RHTO_03868
   Note: Identified from homology, manual curation

29. cystathionine beta-synthase (r_0309), EC 4.2.1.22
   L-homocysteine + L-serine => H2O + L-cystathionine  (cytoplasm)
   Genes: RHTO_00024
   Note: Included by getModelFromHomology

30. cystathionine g-lyase (r_0310), EC 4.4.1.1
   H2O + L-cystathionine => 2-oxobutanoate + ammonium + L-cysteine  (cytoplasm)
   Genes: RHTO_01498 or RHTO_02122
   Note: Included by getModelFromHomology

31. O-succinylhomoserine lyase (L-cysteine) (r_0815), EC 4.4.1.1
   L-cysteine + O-succinyl-L-homoserine => H+ + L-cystathionine + succinate  (cytoplasm)
   Genes: RHTO_00815 or RHTO_01498 or RHTO_02122
   Note: Included by getModelFromHomology

32. glycine hydroxymethyltransferase (r_0502), EC 2.1.2.1
   L-serine + THF => 5,10-methylenetetrahydrofolate + H2O + L-glycine  (cytoplasm)
   Genes: RHTO_04131
   Note: Included by getModelFromHomology

33. L-serine deaminase (r_0689), EC 4.3.1.17, 4.3.1.19
   L-serine => ammonium + pyruvate  (cytoplasm)
   Genes: RHTO_04169
   Note: Included by getModelFromHomology

34. L-Serine:pyruvate aminotransferase (y300065), EC 2.6.1.51
   L-serine + pyruvate => hydroxypyruvate + L-alanine  (cytoplasm)
   Genes: RHTO_05191
   Note: Included by getModelFromHomology

35. alanine glyoxylate aminotransferase (r_0156), EC 2.6.1.44
   glyoxylate + L-alanine => L-glycine + pyruvate  (cytoplasm)
   Genes: RHTO_05191
   Note: Included by getModelFromHomology

36. tryptophan synthase (indoleglycerol phosphate) (r_1055), EC 4.2.1.20
   1-C-(indol-3-yl)glycerol 3-phosphate + L-serine => glyceraldehyde 3-phosphate + H2O + L-tryptophan  (cytoplasm)
   Genes: RHTO_04213 or RHTO_04214
   Note: Included by getModelFromHomology

37. L-Serine:glyoxylate aminotransferase (y300066), EC 2.6.1.45
   glyoxylate + L-serine => hydroxypyruvate + L-glycine  (cytoplasm)
   Genes: RHTO_05191
   Note: Included by getModelFromHomology

38. phosphoglycerate mutase (r_0893), EC 5.4.2.11
   3-phosphonato-D-glycerate(3-) => 2-phospho-D-glyceric acid  (cytoplasm)
   Genes: RHTO_04793 or RHTO_07535 or RHTO_07773
   Note: Included by getModelFromHomology

39. pyruvate dehydrogenase (r_0961), EC 1.2.4.1, 1.8.1.4, 2.3.1.12
   CoA + NAD + pyruvate => acetyl-CoA + CO2 + NADH  (mitochondrion)
   Genes: RHTO_07250 and RHTO_01852 and RHTO_07893 and RHTO_01754 and RHTO_03543
   Note: Included by getModelFromHomology

40. tetrahydrofolate aminomethyltransferase (r_1030), EC 1.4.4.2, 1.8.1.4, 2.1.2.10
   5,10-methenyl-THF + H2O => 5-formyltetrahydrofolic acid + H+  (mitochondrion)
   Genes: RHTO_02808 and RHTO_01709 and RHTO_07893 and RHTO_06925
   Note: Included by getModelFromHomology

41. sedoheptulose bisphosphatase (r_2126), EC 3.1.3.37
   sedoheptulose 1,7-bisphosphate => phosphate + sedoheptulose 7-phosphate  (cytoplasm)
   Genes: RHTO_05036
   Note: Included by getModelFromHomology